Ornithine degradation (cytosolic) in Homo sapiens
Subsystem of S1SBMLmodel (Benjamin-Reyes-S/MitoCore-curation-workflow), a genome-scale metabolic model of Homo sapiens. It holds 6 reactions and 4 genes.

1. ORNDC L-Ornithine --> Putrescine + CO2 (ORNDC), EC 4.1.1.17
   H [cytosol] + L-Ornithine [cytosol] + 19.3303 prot_pool pseudometabolite for unmeasured proteins [autoPACMEN] => CO2 [cytosol] + Putrescine [cytosol]
   Genes: ODC1

2. PTRCOX1 Putrescine + Oxygen + H2O --> 4-Aminobutyraldehyde + Ammonia + Hydrogen peroxide (PTRCOX1), EC 1.4.3.22
   H2O [cytosol] + Oxygen [cytosol] + Putrescine [cytosol] + 0.445792 prot_pool pseudometabolite for unmeasured proteins [autoPACMEN] => Hydrogen peroxide [cytosol] + Ammonia [cytosol] + 4-Aminobutyraldehyde [cytosol]
   Genes: AOC1

3. r0464c MitoCore 4-Aminobutyraldehyde + NADP+ + H2O --> 4-Aminobutanoate + NADPH + H+ (r0464c_MitoCore_GPRSPLIT_1), EC 1.2.1.3
   H2O [cytosol] + NADP [cytosol] + 4-Aminobutyraldehyde [cytosol] + 0.0653595 Pseudo-metabolite of protein ENSG00000164904 [sMOMENT] + 3.82268 prot_pool pseudometabolite for unmeasured proteins [autoPACMEN] => 2 H [cytosol] + NADPH [cytosol] + 4-Aminobutanoate [cytosol] + arm reaction metabolite for splitting of r0464c_MitoCore [sMOMENT]
   Genes: ALDH7A1

4. r0464c MitoCore 4-Aminobutyraldehyde + NADP+ + H2O --> 4-Aminobutanoate + NADPH + H+ (r0464c_MitoCore_GPRSPLIT_2), EC 1.2.1.3
   H2O [cytosol] + NADP [cytosol] + 4-Aminobutyraldehyde [cytosol] + 0.0653595 Pseudo-metabolite of protein ENSG00000143149 [sMOMENT] + 3.51647 prot_pool pseudometabolite for unmeasured proteins [autoPACMEN] => 2 H [cytosol] + NADPH [cytosol] + 4-Aminobutanoate [cytosol] + arm reaction metabolite for splitting of r0464c_MitoCore [sMOMENT]
   Genes: ALDH9A1

5. ABUTD 4-Aminobutyraldehyde + NAD+ + H2O --> 4-Aminobutanoate + NADH + H+ (ABUTD_GPRSPLIT_1), EC 1.2.1.3
   H2O [cytosol] + NAD [cytosol] + 4-Aminobutyraldehyde [cytosol] + 0.0653595 Pseudo-metabolite of protein ENSG00000164904 [sMOMENT] + 3.82268 prot_pool pseudometabolite for unmeasured proteins [autoPACMEN] => 2 H [cytosol] + NADH [cytosol] + 4-Aminobutanoate [cytosol] + arm reaction metabolite for splitting of ABUTD [sMOMENT]
   Genes: ALDH7A1

6. ABUTD 4-Aminobutyraldehyde + NAD+ + H2O --> 4-Aminobutanoate + NADH + H+ (ABUTD_GPRSPLIT_2), EC 1.2.1.3
   H2O [cytosol] + NAD [cytosol] + 4-Aminobutyraldehyde [cytosol] + 0.0653595 Pseudo-metabolite of protein ENSG00000143149 [sMOMENT] + 3.51647 prot_pool pseudometabolite for unmeasured proteins [autoPACMEN] => 2 H [cytosol] + NADH [cytosol] + 4-Aminobutanoate [cytosol] + arm reaction metabolite for splitting of ABUTD [sMOMENT]
   Genes: ALDH9A1